SynechocystisPCC6803 (AuReMe/aureme_docker): Terpenoid backbone biosynthesis
Organism: Synechocystis sp. PCC 6803
15 reactions and 11 genes.
The model file names no subsystems; reactions are grouped by the subsystem or pathway that their identifiers have in BiGG, VMH, KEGG or MetaCyc, so a group may be only a fragment of its pathway.

1. R649
   NADPH_cyt + H+_cyt + 1-Deoxy-D-xylulose 5-phosphate_cyt → 2-C-Methyl-D-erythritol 4-phosphate_cyt + NADP+_cyt  (cytosol)
   Genes: sll0019

2. R650
   CTP_cyt + 2-C-Methyl-D-erythritol 4-phosphate_cyt → Diphosphate_cyt + 4-(Cytidine 5'-diphospho)-2-C-methyl-D-erythritol_cyt  (cytosol)
   Genes: slr0951

3. R651
   4-(Cytidine 5'-diphospho)-2-C-methyl-D-erythritol_cyt + ATP_cyt → ADP_cyt + 2-Phospho-4-(cytidine 5'-diphospho)-2-C-methyl-D-erythritol_cyt  (cytosol)
   Genes: sll0711

4. R652
   2-Phospho-4-(cytidine 5'-diphospho)-2-C-methyl-D-erythritol_cyt → 2-C-Methyl-D-erythritol 2,4-cyclodiphosphate_cyt + CMP_cyt  (cytosol)
   Genes: slr1542

5. R653
   2-C-Methyl-D-erythritol 2,4-cyclodiphosphate_cyt + 2 H+_cyt + 2 Reduced ferredoxin_cyt → H2O_cyt + 1-Hydroxy-2-methyl-2-butenyl 4-diphosphate_cyt + 2 Oxidized ferredoxin_cyt  (cytosol)
   Genes: slr2136

6. R654
   NADPH_cyt + 1-Hydroxy-2-methyl-2-butenyl 4-diphosphate_cyt + H+_cyt → H2O_cyt + Isopentenyl diphosphate_cyt + NADP+_cyt  (cytosol)
   Genes: slr0348

7. R656
   Isopentenyl diphosphate_cyt ⇌ Dimethylallyl diphosphate_cyt  (cytosol)
   Genes: sll1556

8. R657
   Isopentenyl diphosphate_cyt + Dimethylallyl diphosphate_cyt → Geranyl diphosphate_cyt + Diphosphate_cyt  (cytosol)
   Genes: slr0739

9. R658
   Geranyl diphosphate_cyt + Isopentenyl diphosphate_cyt → Diphosphate_cyt + trans,trans-Farnesyl diphosphate_cyt  (cytosol)
   Genes: slr0739

10. R659
   Isopentenyl diphosphate_cyt + trans,trans-Farnesyl diphosphate_cyt → Geranylgeranyl diphosphate_cyt + Diphosphate_cyt  (cytosol)
   Genes: slr0739

11. R661
   3 NADPH_cyt + 3 H+_cyt + Geranylgeranyl diphosphate_cyt → Phytyl diphosphate_cyt + 3 NADP+_cyt  (cytosol)
   Genes: sll1091

12. R663
   5 Isopentenyl diphosphate_cyt + Geranylgeranyl diphosphate_cyt → 5 Diphosphate_cyt + all-trans-Nonaprenyl diphosphate_cyt  (cytosol)
   Genes: slr0611

13. R660
   8 Isopentenyl diphosphate_cyt + trans,trans-Farnesyl diphosphate_cyt → di-trans,poly-cis-Undecaprenyl diphosphate_cyt + 8 Diphosphate_cyt  (cytosol)
   Genes: sll0506

14. R662
   Geranyl diphosphate_cyt + 7 Isopentenyl diphosphate_cyt → 7 Diphosphate_cyt + all-trans-Nonaprenyl diphosphate_cyt  (cytosol)
   Genes: slr0611

15. R655
   NADPH_cyt + 1-Hydroxy-2-methyl-2-butenyl 4-diphosphate_cyt + H+_cyt → H2O_cyt + NADP+_cyt + Dimethylallyl diphosphate_cyt  (cytosol)
   Genes: slr0348

Genes: sll0019, slr0951, sll0711, slr1542, slr2136, slr0348, sll1556, slr0739, sll0506, sll1091, slr0611